Cysteine and methionine metabolism - Cupriavidus sp. KK10
KEGG pathway cuk00270
Organism: Cupriavidus sp. KK10 (Prokaryotes > Bacteria > Betaproteobacteria > Cupriavidus)
Derived from the reference map by orthology, which does not show that the pathway is active here.
Class: Metabolism > Amino acid metabolism

Cysteine and methionine are sulfur-containing amino acids. Cysteine is synthesized from serine through different pathways in different organism groups. In bacteria and plants, cysteine is converted from serine (via acetylserine) by transfer of hydrogen sulfide. In animals, methionine-derived homocysteine is used as sulfur source and its condensation product with serine (cystathionine) is converted to cysteine. Cysteine is metabolized to pyruvate in multiple routes. Methionine is an essential amino acid, which animals cannot synthesize. In bacteria and plants, methionine is synthesized from aspartate. S-Adenosylmethionine (SAM), synthesized from methionine and ATP, is a methyl group donor in many important transfer reactions including DNA methylation for regulation of gene expression. SAM may also be used to regenerate methionine in the methionine salvage pathway.

## Cysteine biosynthesis, serine => cysteine (module M00021, complete in this genome)
Step 1: L-Serine <=> O-Acetyl-L-serine. L-Serine + Acetyl-CoA <=> O-Acetyl-L-serine + CoA (R00586, EC 2.3.1.30). Catalysed by serine O-acetyltransferase: cysE (KB879_06380).
Step 2: O-Acetyl-L-serine + Hydrogen sulfide => L-Cysteine. O-Acetyl-L-serine + Hydrogen sulfide <=> L-Cysteine + Acetate (R00897, EC 2.5.1.47). Catalysed by cysteine synthase: cysK (KB879_17090), KB879_25135, KB879_21810.

## Methionine biosynthesis, aspartate => homoserine => methionine (module M00017, partly present)
Step 1: L-Aspartate => 4-Phospho-L-aspartate. ATP + L-Aspartate <=> ADP + 4-Phospho-L-aspartate (R00480, EC 2.7.2.4). Catalysed by aspartate kinase: KB879_06425.
Step 2: 4-Phospho-L-aspartate => L-Aspartate 4-semialdehyde. L-Aspartate 4-semialdehyde + Orthophosphate + NADP+ <=> 4-Phospho-L-aspartate + NADPH + H+ (R02291, EC 1.2.1.11). Catalysed by aspartate-semialdehyde dehydrogenase: asd (KB879_25000).
Step 3: L-Aspartate 4-semialdehyde <=> L-Homoserine. L-Homoserine + NAD+ <=> L-Aspartate 4-semialdehyde + NADH + H+ (R01773, EC 1.1.1.3). Catalysed by homoserine dehydrogenase: KB879_23235. Alternatively: L-Homoserine + NADP+ <=> L-Aspartate 4-semialdehyde + NADPH + H+ (R01775, EC 1.1.1.3). Catalysed by homoserine dehydrogenase: KB879_23235.
Step 4: L-Homoserine <=> O-Succinyl-L-homoserine. Succinyl-CoA + L-Homoserine <=> CoA + O-Succinyl-L-homoserine (R01777, EC 2.3.1.46). Catalysed by homoserine O-acetyltransferase/O-succinyltransferase: KB879_00940.
Step 5: O-Succinyl-L-homoserine => L-Cystathionine. Reaction R03260. No gene is listed for this step.
Step 6: From the product of step 3: L-Homoserine => O-Phospho-L-homoserine. Reaction R01771. No gene is listed for this step.
Step 7: O-Phospho-L-homoserine => L-Cystathionine. Reaction R13363. No gene is listed for this step.
Step 8: L-Cystathionine => L-Homocysteine. L-Cystathionine + H2O <=> L-Homocysteine + Ammonia + Pyruvate (R01286, EC 4.4.1.13). Catalysed by cysteine-S-conjugate beta-lyase: metC (KB879_22160), KB879_07450, metC (KB879_37450).
Step 9: L-Homocysteine => L-Methionine. 5-Methyltetrahydrofolate + L-Homocysteine <=> Tetrahydrofolate + L-Methionine (R00946, EC 2.1.1.13). Catalysed by 5-methyltetrahydrofolate--homocysteine methyltransferase: KB879_00635, metH (KB879_00640). Alternatively: 5-Methyltetrahydropteroyltri-L-glutamate + L-Homocysteine <=> Tetrahydropteroyltri-L-glutamate + L-Methionine (R04405, EC 2.1.1.14). Catalysed by 5-methyltetrahydropteroyltriglutamate--homocysteine methyltransferase: metE (KB879_13085).

## Methionine degradation (module M00035, partly present)
Step 1: L-Methionine => S-Adenosyl-L-methionine. Orthophosphate + Diphosphate + S-Adenosyl-L-methionine <=> ATP + L-Methionine + H2O (R00177, EC 2.5.1.6). Catalysed by S-adenosylmethionine synthetase: metK (KB879_01020), KB879_01250, KB879_37525.
Step 2: S-Adenosyl-L-methionine => S-Adenosyl-L-homocysteine. Reaction R04858. No gene is listed for this step.
Step 3: S-Adenosyl-L-homocysteine => L-Homocysteine. S-Adenosyl-L-homocysteine + H2O <=> Adenosine + L-Homocysteine (R00192, EC 3.13.2.1). Catalysed by adenosylhomocysteinase: KB879_01100.
Step 4: L-Serine + L-Homocysteine => L-Cystathionine. Reaction R01290. No gene is listed for this step.

## Further reactions
S-Adenosylmethioninamine => 5'-Methylthioadenosine. S-Adenosylmethioninamine + Putrescine <=> 5'-Methylthioadenosine + Spermidine (R01920, EC 2.5.1.16). Catalysed by spermidine synthase: KB879_25125, KB879_25145, KB879_37135.
5'-Methylthioadenosine => 5-Methylthio-D-ribose. 5'-Methylthioadenosine + H2O <=> Adenine + 5-Methylthio-D-ribose (R01401, EC 3.2.2.9). Catalysed by adenosylhomocysteine nucleosidase: KB879_28995.
5'-Methylthioadenosine => S-Methyl-5-thio-D-ribose 1-phosphate. 5'-Methylthioadenosine + Orthophosphate <=> Adenine + S-Methyl-5-thio-D-ribose 1-phosphate (R01402, EC 2.4.2.28). Catalysed by 5'-methylthioadenosine phosphorylase: mtnP (KB879_35845); purine-nucleoside/S-methyl-5'-thioadenosine phosphorylase / adenosine deaminase: pgeF (KB879_07395).
4-Methylthio-2-oxobutanoic acid => L-Methionine. 4-Methylthio-2-oxobutanoic acid + L-Glutamate <=> L-Methionine + 2-Oxoglutarate (R07396, EC 2.6.1.57). Catalysed by aromatic-amino-acid transaminase: KB879_05725, KB879_10180, KB879_35610.
S-Adenosyl-L-homocysteine => S-Ribosyl-L-homocysteine. S-Adenosyl-L-homocysteine + H2O <=> S-Ribosyl-L-homocysteine + Adenine (R00194, EC 3.2.2.9). Catalysed by adenosylhomocysteine nucleosidase: KB879_28995.
Methanethiol => L-Methionine. O-Acetyl-L-homoserine + Methanethiol <=> L-Methionine + Acetate (R00651, EC 2.5.1.49). Catalysed by O-acetylhomoserine (thiol)-lyase: KB879_06750, KB879_16420.
L-Homoserine => O-Acetyl-L-homoserine. Acetyl-CoA + L-Homoserine <=> CoA + O-Acetyl-L-homoserine (R01776, EC 2.3.1.31). Catalysed by homoserine O-acetyltransferase/O-succinyltransferase: KB879_00940.
O-Acetyl-L-homoserine => L-Homocysteine. O-Acetyl-L-homoserine + Hydrogen sulfide <=> L-Homocysteine + Acetate (R01287, EC 2.5.1.49). Catalysed by O-acetylhomoserine (thiol)-lyase: KB879_06750, KB879_16420.
O-Acetyl-L-homoserine => L-Homocysteine. O-Acetyl-L-homoserine + Thiosulfate + Thioredoxin + H+ <=> L-Homocysteine + Sulfite + Thioredoxin disulfide + Acetate (R02026). Catalysed by O-acetylhomoserine (thiol)-lyase: KB879_06750, KB879_16420.
2-Oxobutanoate <=> (S)-2-Aminobutanoate. (S)-2-Aminobutanoate + 2-Oxoglutarate <=> 2-Oxobutanoate + L-Glutamate (R10991, EC 2.6.1.42). Catalysed by branched-chain amino acid aminotransferase: KB879_19750, KB879_03210.
(S)-2-Aminobutanoate => gamma-L-Glutamyl-L-2-aminobutyrate. ATP + L-Glutamate + (S)-2-Aminobutanoate <=> ADP + Orthophosphate + gamma-L-Glutamyl-L-2-aminobutyrate (R10993, EC 6.3.2.2). Catalysed by glutamate---cysteine ligase: gshA (KB879_01985).
gamma-L-Glutamyl-L-2-aminobutyrate => Ophthalmate. ATP + gamma-L-Glutamyl-L-2-aminobutyrate + Glycine <=> ADP + Orthophosphate + Ophthalmate (R10994, EC 6.3.2.3). Catalysed by glutathione synthase: gshB (KB879_01990).
O-Succinyl-L-homoserine => L-Homocysteine. O-Succinyl-L-homoserine + Hydrogen sulfide <=> L-Homocysteine + Succinate (R01288, EC 2.5.1.-). Catalysed by O-succinylhomoserine sulfhydrylase: KB879_24940.
L-Cysteine <=> Pyruvate. L-Cysteine + H2O <=> Hydrogen sulfide + Pyruvate + Ammonia (R00782, EC 4.4.1.13). Catalysed by cysteine-S-conjugate beta-lyase: metC, KB879_07450.
Mercaptopyruvate => 3-Mercaptolactate. 3-Mercaptolactate + NAD+ <=> Mercaptopyruvate + NADH + H+ (R03104, EC 1.1.1.27). Catalysed by L-lactate dehydrogenase: KB879_22760, KB879_03515.
Mercaptopyruvate => Pyruvate. Mercaptopyruvate + Thioredoxin <=> Hydrogen sulfide + Pyruvate + Thioredoxin disulfide (R03105, EC 2.8.1.2). Catalysed by thiosulfate/3-mercaptopyruvate sulfurtransferase: KB879_25620.
D-Cysteine => Pyruvate. D-Cysteine + H2O <=> Hydrogen sulfide + Ammonia + Pyruvate (R01874, EC 4.4.1.15). Catalysed by D-cysteine desulfhydrase: KB879_22180.
L-Cystine => Thiocysteine. L-Cystine + H2O <=> Pyruvate + Ammonia + Thiocysteine (R02408, EC 4.4.1.13). Catalysed by cysteine-S-conjugate beta-lyase: metC, KB879_07450.
L-Serine => Dehydroalanine. L-Serine <=> Dehydroalanine + H2O (R00590, EC 4.3.1.17). Catalysed by L-serine dehydratase: KB879_15090, KB879_15115, KB879_30470.
O-Phospho-L-serine <=> 3-Phosphonooxypyruvate. O-Phospho-L-serine + 2-Oxoglutarate <=> 3-Phosphonooxypyruvate + L-Glutamate (R04173, EC 2.6.1.52). Catalysed by phosphoserine aminotransferase: serC (KB879_04240).
3-Phosphonooxypyruvate <=> 3-Phospho-D-glycerate. 3-Phospho-D-glycerate + NAD+ <=> 3-Phosphonooxypyruvate + NADH + H+ (R01513, EC 1.1.1.95). Catalysed by D-3-phosphoglycerate dehydrogenase / 2-oxoglutarate reductase: KB879_19715, serA (KB879_08900), KB879_14070, KB879_36850, KB879_30945, KB879_34465.
O-Phospho-L-serine => L-Cysteine. O-Phospho-L-serine + Hydrogen sulfide <=> L-Cysteine + Orthophosphate (R07274, EC 2.5.1.47). Catalysed by cysteine synthase: cysK, KB879_25135, KB879_21810.
1-Aminocyclopropane-1-carboxylate => 2-Oxobutanoate. 1-Aminocyclopropane-1-carboxylate + H2O <=> 2-Oxobutanoate + Ammonia (R00997, EC 3.5.99.7). Catalysed by 1-aminocyclopropane-1-carboxylate deaminase: KB879_11720.
O-Acetyl-L-serine => S-Sulfo-L-cysteine. O-Acetyl-L-serine + Thiosulfate <=> S-Sulfo-L-cysteine + Acetate (R03132, EC 2.5.1.144). Catalysed by S-sulfo-L-cysteine synthase (O-acetyl-L-serine-dependent): cysM (KB879_04320).
(2R)-3-Sulfolactate <=> 3-Sulfopyruvate. (2R)-3-Sulfolactate + NAD+ <=> 3-Sulfopyruvate + NADH + H+ (R07136, EC 1.1.1.37). Catalysed by malate dehydrogenase: KB879_25080.

## Modules complete in this genome
Cysteine biosynthesis, serine => cysteine (M00021)
